AGORA2 Campylobacter jejuni subsp jejuni LMG 23216: Terpenoid backbone biosynthesis
Organism: Campylobacter jejuni subsp jejuni LMG 23216
9 reactions and 8 genes.

1. 1-deoxy-D-xylulose 5-phosphate synthase (DXPS), EC 4.1.3.37
   Glyceraldehyde 3-phosphate + H+ + Pyruvate -> CO2 + 1-deoxy-D-xylulose 5-phosphate  (cytosol)
   Genes: 889239.3.451.peg

2. 1-deoxy-D-xylulose reductoisomerase, reversible (DXPRIr), EC 1.1.1.267
   1-deoxy-D-xylulose 5-phosphate + H+ + NADPH <-> 2-C-methyl-D-erythritol 4-phosphate + NADP+  (cytosol)
   Genes: CJE100_RS01215 or WP_002871410.1

3. 2-C-methyl-D-erythritol 4-phosphate cytidylyltransferase (MEPCT), EC 2.7.7.60
   2-C-methyl-D-erythritol 4-phosphate + CTP + H+ -> 4-(cytidine 5-diphospho)-2-C-methyl-D-erythritol + Diphosphate  (cytosol)
   Genes: CJE100_RS02020

4. 4-(cytidine 5-diphospho)-2-C-methyl-D-erythritol kinase (CDPMEK), EC 2.7.1.148
   4-(cytidine 5-diphospho)-2-C-methyl-D-erythritol + ATP -> 2-phospho-4-(cytidine 5-diphospho)-2-C-methyl-D-erythritol + ADP + H+  (cytosol)
   Genes: CJE100_RS06795

5. 2-C-methyl-D-erythritol 2,4-cyclodiphosphate synthase (MECDPS), EC 4.6.1.12
   2-phospho-4-(cytidine 5-diphospho)-2-C-methyl-D-erythritol -> 2-C-methyl-D-erythritol 2,4-cyclodiphosphate + CMP  (cytosol)
   Genes: CJE100_RS02020

6. 2C-methyl-D-erythritol 2,4 cyclodiphosphate dehydratase (MECDPDH2), EC 1.17.7.1
   2-C-methyl-D-erythritol 2,4-cyclodiphosphate + NADH -> 1-hydroxy-2-methyl-2-(E)-butenyl 4-diphosphate + H2O + NAD+  (cytosol)
   Genes: CJE100_RS01745

7. 1-hydroxy-2-methyl-2-(E)-butenyl 4-diphosphate reductase (dmpp) (DMPPS), EC 1.17.1.2
   1-hydroxy-2-methyl-2-(E)-butenyl 4-diphosphate + H+ + NADH -> Dimethylallyl diphosphate + H2O + NAD+  (cytosol)

8. dimethylallyl-diphosphate:leachianone-G 2-dimethylallyltransferase (LCNGDMAT)
   Dimethylallyl diphosphate + Leachianone G <-> Diphosphate + Sophoraflavanone G  (cytosol)
   Genes: CJE100_RS00610

9. S-prenyl-L-cysteine:oxygen oxidoreductase (PCYSOR)
   H2O + O2 + Prenyl-L-cysteine -> L-cysteine + Hydrogen peroxide + Prenal  (cytosol)
   Genes: WP_002871350.1

Genes: CJE100_RS06795, CJE100_RS01215, WP_002871410.1, 889239.3.451.peg, CJE100_RS00610, CJE100_RS01745, CJE100_RS02020, WP_002871350.1